Carbon metabolism - Burkholderia pseudomallei HBPUB10134a
KEGG pathway bpsh01200
Organism: Burkholderia pseudomallei HBPUB10134a (Prokaryotes > Bacteria > Betaproteobacteria > Burkholderia)
Derived from the reference map by orthology, which does not show that the pathway is active here.
Class: Pathway map

## Pentose phosphate pathway (Pentose phosphate cycle) (module M00004, complete in this genome)
1. beta-D-Glucose 6-phosphate => D-Glucono-1,5-lactone 6-phosphate. beta-D-Glucose 6-phosphate + NADP+ <=> D-Glucono-1,5-lactone 6-phosphate + NADPH + H+ (R02736, EC 1.1.1.363, 1.1.1.49). Catalysed by glucose-6-phosphate 1-dehydrogenase: zwf (DR55_1908). Alternatively: beta-D-Glucose 6-phosphate + NAD+ <=> D-Glucono-1,5-lactone 6-phosphate + NADH + H+ (R10907, EC 1.1.1.363). Catalysed by glucose-6-phosphate 1-dehydrogenase: zwf.
2. D-Glucono-1,5-lactone 6-phosphate => 6-Phospho-D-gluconate. D-Glucono-1,5-lactone 6-phosphate + H2O <=> 6-Phospho-D-gluconate (R02035, EC 3.1.1.31). Catalysed by 6-phosphogluconolactonase: DR55_1907; 6-phosphogluconolactonase: DR55_26.
3. 6-Phospho-D-gluconate => D-Ribulose 5-phosphate. 6-Phospho-D-gluconate + NADP+ <=> D-Ribulose 5-phosphate + CO2 + NADPH + H+ (R01528, EC 1.1.1.44). Catalysed by 6-phosphogluconate dehydrogenase: gnd (DR55_3516). Alternatively: 6-Phospho-D-gluconate + NAD+ <=> D-Ribulose 5-phosphate + CO2 + NADH + H+ (R10221, EC 1.1.1.343). Catalysed by 6-phosphogluconate dehydrogenase: gnd.
4. D-Ribulose 5-phosphate <=> D-Xylulose 5-phosphate (R01529, EC 5.1.3.1). Catalysed by ribulose-phosphate 3-epimerase: rpe (DR55_1459).
5. From the product of step 3: D-Ribulose 5-phosphate <=> D-Ribose 5-phosphate. D-Ribose 5-phosphate <=> D-Ribulose 5-phosphate (R01056, EC 5.3.1.6). Catalysed by ribose 5-phosphate isomerase A: rpiA (DR55_2976); ribose 5-phosphate isomerase B: rpiB (DR55_5103).
6. D-Ribose 5-phosphate + D-Xylulose 5-phosphate <=> Sedoheptulose 7-phosphate + D-Glyceraldehyde 3-phosphate. Sedoheptulose 7-phosphate + D-Glyceraldehyde 3-phosphate <=> D-Ribose 5-phosphate + D-Xylulose 5-phosphate (R01641, EC 2.2.1.1). Catalysed by transketolase: tkt (DR55_1563), DR55_2357, DR55_2358.
7. Sedoheptulose 7-phosphate + D-Glyceraldehyde 3-phosphate <=> D-Erythrose 4-phosphate + D-Fructose 6-phosphate (R08575, EC 2.2.1.2). Catalysed by transaldolase: tal (DR55_39).
8. D-Erythrose 4-phosphate + D-Xylulose 5-phosphate <=> D-Fructose 6-phosphate + D-Glyceraldehyde 3-phosphate. D-Fructose 6-phosphate + D-Glyceraldehyde 3-phosphate <=> D-Erythrose 4-phosphate + D-Xylulose 5-phosphate (R01067, EC 2.2.1.1). Catalysed by transketolase: tkt, DR55_2357, DR55_2358.
9. D-Fructose 6-phosphate <=> alpha-D-Glucose 6-phosphate. alpha-D-Glucose 6-phosphate <=> D-Fructose 6-phosphate (R13199, EC 5.3.1.9). Catalysed by glucose-6-phosphate isomerase: DR55_2528.
10. alpha-D-Glucose 6-phosphate <=> beta-D-Glucose 6-phosphate (R02739, EC 5.3.1.9). Catalysed by glucose-6-phosphate isomerase: DR55_2528.

## Glycolysis (Embden-Meyerhof pathway), glucose => pyruvate (module M00001, complete in this genome)
1. alpha-D-Glucose => alpha-D-Glucose 6-phosphate. ATP + alpha-D-Glucose <=> ADP + alpha-D-Glucose 6-phosphate (R01786, EC 2.7.1.2). Catalysed by glucokinase: glk (DR55_1906).
2. alpha-D-Glucose 6-phosphate <=> D-Fructose 6-phosphate. Reaction R13199 (DR55_2528), as in step 9 of module M00004.
3. D-Fructose 6-phosphate => D-Fructose 1,6-bisphosphate. ATP + D-Fructose 6-phosphate <=> ADP + D-Fructose 1,6-bisphosphate (R00756, EC 2.7.1.11). Catalysed by 6-phosphofructokinase 2: DR55_5776.
4. D-Fructose 1,6-bisphosphate <=> Glycerone phosphate + D-Glyceraldehyde 3-phosphate (R01068, EC 4.1.2.13). Catalysed by fructose-bisphosphate aldolase, class II: fba (DR55_322).
5. Glycerone phosphate <=> D-Glyceraldehyde 3-phosphate. D-Glyceraldehyde 3-phosphate <=> Glycerone phosphate (R01015, EC 5.3.1.1). Catalysed by triosephosphate isomerase (TIM): tpiA (DR55_3400).
6. D-Glyceraldehyde 3-phosphate <=> 3-Phospho-D-glyceroyl phosphate. D-Glyceraldehyde 3-phosphate + Orthophosphate + NAD+ <=> 3-Phospho-D-glyceroyl phosphate + NADH + H+ (R01061, EC 1.2.1.12). Catalysed by glyceraldehyde 3-phosphate dehydrogenase (phosphorylating): gap (DR55_1564).
7. 3-Phospho-D-glyceroyl phosphate <=> 3-Phospho-D-glycerate. ATP + 3-Phospho-D-glycerate <=> ADP + 3-Phospho-D-glyceroyl phosphate (R01512, EC 2.7.2.3). Catalysed by phosphoglycerate kinase: DR55_324.
8. 3-Phospho-D-glycerate <=> 2-Phospho-D-glycerate. 2-Phospho-D-glycerate <=> 3-Phospho-D-glycerate (R01518, EC 5.4.2.11). Catalysed by 2,3-bisphosphoglycerate-dependent phosphoglycerate mutase: gpmA (DR55_638); 2,3-bisphosphoglycerate-dependent phosphoglycerate mutase: DR55_1615.
9. 2-Phospho-D-glycerate <=> Phosphoenolpyruvate. 2-Phospho-D-glycerate <=> Phosphoenolpyruvate + H2O (R00658, EC 4.2.1.11). Catalysed by enolase 1/2/3: eno (DR55_2251).
10. Phosphoenolpyruvate => Pyruvate. ATP + Pyruvate <=> ADP + Phosphoenolpyruvate (R00200, EC 2.7.1.40). Catalysed by pyruvate kinase: pyk (DR55_323), pyk (DR55_5237).

## Citrate cycle (TCA cycle, Krebs cycle) (module M00009, complete in this genome)
1. Acetyl-CoA + Oxaloacetate <=> Citrate. Citrate + CoA <=> Acetyl-CoA + H2O + Oxaloacetate (R00351, EC 2.3.3.1, 2.3.3.5). Catalysed by citrate synthase: DR55_231, gltA (DR55_3553); 2-methylcitrate synthase: DR55_5154.
2. Citrate => Isocitrate. Citrate <=> cis-Aconitate + H2O (R01325, EC 4.2.1.3). Catalysed by aconitate hydratase A / 2-methylisocitrate dehydratase: acnA (DR55_3542). Then: Isocitrate <=> cis-Aconitate + H2O (R01900, EC 4.2.1.3). Catalysed by aconitate hydratase A / 2-methylisocitrate dehydratase: acnA. Alternatively: Citrate <=> Isocitrate (R01324, EC 4.2.1.3). Catalysed by aconitate hydratase A / 2-methylisocitrate dehydratase: acnA.
3. Isocitrate => 2-Oxoglutarate. Isocitrate + NADP+ <=> Oxalosuccinate + NADPH + H+ (R01899, EC 1.1.1.42). Catalysed by isocitrate dehydrogenase: icd (DR55_222). Then: Oxalosuccinate <=> 2-Oxoglutarate + CO2 (R00268, EC 1.1.1.42). Catalysed by isocitrate dehydrogenase: icd. Alternatively: Isocitrate + NADP+ <=> 2-Oxoglutarate + CO2 + NADPH + H+ (R00267, EC 1.1.1.42). Catalysed by isocitrate dehydrogenase: icd.
4. 2-Oxoglutarate + Enzyme N6-(lipoyl)lysine => [Dihydrolipoyllysine-residue succinyltransferase] S-succinyldihydrolipoyllysine. 2-Oxoglutarate + Thiamin diphosphate <=> 3-Carboxy-1-hydroxypropyl-ThPP + CO2 (R00621, EC 1.2.4.2). Catalysed by 2-oxoglutarate dehydrogenase E1 component: sucA (DR55_3017). Then: 3-Carboxy-1-hydroxypropyl-ThPP + Enzyme N6-(lipoyl)lysine <=> [Dihydrolipoyllysine-residue succinyltransferase] S-succinyldihydrolipoyllysine + Thiamin diphosphate (R03316, EC 1.2.4.2). Catalysed by 2-oxoglutarate dehydrogenase E1 component: sucA. Alternatively: 2-Oxoglutarate + Enzyme N6-(lipoyl)lysine <=> [Dihydrolipoyllysine-residue succinyltransferase] S-succinyldihydrolipoyllysine + CO2 (R01700, EC 1.2.4.2). Catalysed by 2-oxoglutarate dehydrogenase E1 component: sucA.
5. [Dihydrolipoyllysine-residue succinyltransferase] S-succinyldihydrolipoyllysine => Succinyl-CoA + Enzyme N6-(dihydrolipoyl)lysine. Succinyl-CoA + Enzyme N6-(dihydrolipoyl)lysine <=> CoA + [Dihydrolipoyllysine-residue succinyltransferase] S-succinyldihydrolipoyllysine (R02570, EC 2.3.1.61). Catalysed by 2-oxoglutarate dehydrogenase E2 component (dihydrolipoamide succinyltransferase): sucB (DR55_3016).
6. Enzyme N6-(dihydrolipoyl)lysine => Enzyme N6-(lipoyl)lysine. Enzyme N6-(dihydrolipoyl)lysine + NAD+ <=> Enzyme N6-(lipoyl)lysine + NADH + H+ (R07618, EC 1.8.1.4). Catalysed by dihydrolipoyl dehydrogenase: lpdA (DR55_2222), lpdA (DR55_3015), lpdA (DR55_5460).
7. Succinyl-CoA <=> Succinate. ATP + Succinate + CoA <=> ADP + Orthophosphate + Succinyl-CoA (R00405, EC 6.2.1.5). Catalysed by succinyl-CoA synthetase alpha subunit: sucD (DR55_340); succinyl-CoA synthetase beta subunit: sucC (DR55_341). Alternatively: Succinyl-CoA + Acetate <=> Acetyl-CoA + Succinate (R10343, EC 2.8.3.18). Catalysed by succinyl-CoA:acetate CoA-transferase: DR55_4838.
8. Succinate <=> Fumarate. Quinone + Succinate <=> Hydroquinone + Fumarate (R02164, EC 1.3.5.1). Catalysed by succinate dehydrogenase flavoprotein subunit: sdhA (DR55_3550); succinate dehydrogenase iron-sulfur subunit: DR55_3551, DR55_5469; succinate dehydrogenase cytochrome b subunit: sdhC (DR55_3548); succinate dehydrogenase membrane anchor subunit: sdhD (DR55_3549).
9. Fumarate <=> (S)-Malate. (S)-Malate <=> Fumarate + H2O (R01082, EC 4.2.1.2). Catalysed by fumarate hydratase, class I: DR55_4967; fumarate hydratase, class II: fumC (DR55_2044).
10. (S)-Malate <=> Oxaloacetate. (S)-Malate + NAD+ <=> Oxaloacetate + NADH + H+ (R00342, EC 1.1.1.37). Catalysed by malate dehydrogenase: mdh (DR55_3546).

## Methylcitrate cycle (module M00982, complete in this genome)
1. Oxaloacetate + Propanoyl-CoA <=> 2-Methylcitrate. 2-Methylcitrate + CoA <=> Propanoyl-CoA + Oxaloacetate + H2O (R00931, EC 2.3.3.5). Catalysed by 2-methylcitrate synthase: DR55_5154.
2. 2-Methylcitrate => 2-Methyl-trans-aconitate. 2-Methylcitrate <=> 2-Methyl-trans-aconitate + H2O (R11263, EC 4.2.1.117). Catalysed by 2-methylcitrate dehydratase (2-methyl-trans-aconitate forming): acnD (DR55_5153).
3. 2-Methyl-trans-aconitate <=> (Z)-But-2-ene-1,2,3-tricarboxylate (R11264, EC 5.3.3.-). Catalysed by 2-methylaconitate isomerase: prpF (DR55_5152).
  Alternative to steps 2-3: 2-Methylcitrate => (Z)-But-2-ene-1,2,3-tricarboxylate. 2-Methylcitrate <=> (Z)-But-2-ene-1,2,3-tricarboxylate + H2O (R04424, EC 4.2.1.79). Catalysed by 2-methylcitrate dehydratase: prpD (DR55_3543), DR55_5575.
4. (Z)-But-2-ene-1,2,3-tricarboxylate <=> (2S,3R)-3-Hydroxybutane-1,2,3-tricarboxylate. (2S,3R)-3-Hydroxybutane-1,2,3-tricarboxylate <=> (Z)-But-2-ene-1,2,3-tricarboxylate + H2O (R04425, EC 4.2.1.99). Catalysed by aconitate hydratase A / 2-methylisocitrate dehydratase: acnA.
5. (2S,3R)-3-Hydroxybutane-1,2,3-tricarboxylate <=> Succinate. (2S,3R)-3-Hydroxybutane-1,2,3-tricarboxylate <=> Pyruvate + Succinate (R00409, EC 4.1.3.30). Catalysed by isocitrate/methylisocitrate lyase: aceA (DR55_2396); methylisocitrate lyase: prpB (DR55_5155).
6. Succinate <=> Fumarate. Reaction R02164 (sdhA, DR55_3551, DR55_5469, sdhC, sdhD), as in step 8 of module M00009.
7. Fumarate <=> (S)-Malate. Reaction R01082 (DR55_4967, fumC), as in step 9 of module M00009.
8. (S)-Malate <=> Oxaloacetate. Reaction R00342 (mdh), as in step 10 of module M00009.

## Glyoxylate cycle (module M00012, complete in this genome)
1. Acetyl-CoA + Oxaloacetate <=> Citrate. Reaction R00351 (DR55_231, gltA, DR55_5154), as in step 1 of module M00009.
2. Citrate => cis-Aconitate. Reaction R01325 (acnA), as in step 2 of module M00009.
3. cis-Aconitate => Isocitrate. Reaction R01900 (acnA), as in step 2 of module M00009.
4. Isocitrate => Glyoxylate. Isocitrate <=> Succinate + Glyoxylate (R00479, EC 4.1.3.1). Catalysed by isocitrate/methylisocitrate lyase: aceA.
5. Acetyl-CoA + Glyoxylate <=> (S)-Malate. (S)-Malate + CoA <=> Acetyl-CoA + H2O + Glyoxylate (R00472, EC 2.3.3.9). Catalysed by malate synthase: aceB (DR55_2392).
6. (S)-Malate <=> Oxaloacetate. Reaction R00342 (mdh), as in step 10 of module M00009.

## Entner-Doudoroff pathway, glucose-6P => glyceraldehyde-3P + pyruvate (module M00008, complete in this genome)
1. beta-D-Glucose 6-phosphate => D-Glucono-1,5-lactone 6-phosphate. Reaction R02736 (zwf), as in step 1 of module M00004.
2. D-Glucono-1,5-lactone 6-phosphate => 6-Phospho-D-gluconate. Reaction R02035 (DR55_1907, DR55_26), as in step 2 of module M00004.
3. 6-Phospho-D-gluconate => 2-Dehydro-3-deoxy-6-phospho-D-gluconate. 6-Phospho-D-gluconate <=> 2-Dehydro-3-deoxy-6-phospho-D-gluconate + H2O (R02036, EC 4.2.1.12). Catalysed by phosphogluconate dehydratase: edd (DR55_1584).
4. 2-Dehydro-3-deoxy-6-phospho-D-gluconate <=> D-Glyceraldehyde 3-phosphate + Pyruvate (R05605, EC 4.1.2.14). Catalysed by 2-dehydro-3-deoxyphosphogluconate aldolase / (4S)-4-hydroxy-2-oxoglutarate aldolase: eda (DR55_1585).

## Glycine cleavage system (module M00621, complete in this genome)
1. Glycine + Lipoylprotein <=> [Protein]-S8-aminomethyldihydrolipoyllysine + CO2 (R03425, EC 1.4.4.2). Catalysed by glycine cleavage system P protein (glycine dehydrogenase): gcvP (DR55_1143).
2. [Protein]-S8-aminomethyldihydrolipoyllysine + Tetrahydrofolate <=> Dihydrolipoylprotein + 5,10-Methylenetetrahydrofolate + Ammonia (R04125, EC 2.1.2.10). Catalysed by glycine cleavage system T protein (aminomethyltransferase): gcvT (DR55_1145).
3. Dihydrolipoylprotein => Lipoylprotein. Dihydrolipoylprotein + NAD+ <=> Lipoylprotein + NADH + H+ (R03815, EC 1.8.1.4). Catalysed by dihydrolipoyl dehydrogenase: lpdA.
4. From the substrate of step 2: Glycine + Tetrahydrofolate => Ammonia + 5,10-Methylenetetrahydrofolate. Glycine + Tetrahydrofolate + NAD+ <=> 5,10-Methylenetetrahydrofolate + Ammonia + CO2 + NADH + H+ (R01221, EC 1.4.1.27). Catalysed by glycine cleavage system P protein (glycine dehydrogenase): gcvP; dihydrolipoyl dehydrogenase: lpdA; glycine cleavage system T protein (aminomethyltransferase): gcvT; glycine cleavage system H protein: gcvH (DR55_1144).

## Serine biosynthesis, glycerate-3P => serine (module M00020, complete in this genome)
1. 3-Phospho-D-glycerate => 3-Phosphonooxypyruvate. 3-Phospho-D-glycerate + NAD+ <=> 3-Phosphonooxypyruvate + NADH + H+ (R01513, EC 1.1.1.95). Catalysed by D-3-phosphoglycerate dehydrogenase / 2-oxoglutarate reductase: DR55_3352, DR55_929.
2. 3-Phosphonooxypyruvate => O-Phospho-L-serine. O-Phospho-L-serine + 2-Oxoglutarate <=> 3-Phosphonooxypyruvate + L-Glutamate (R04173, EC 2.6.1.52). Catalysed by phosphoserine aminotransferase: serC (DR55_1991), serC (DR55_2361).
3. O-Phospho-L-serine => L-Serine. O-Phospho-L-serine + H2O <=> L-Serine + Orthophosphate (R00582, EC 3.1.3.3). Catalysed by phosphoserine phosphatase: serB (DR55_2658).

## Phosphate acetyltransferase-acetate kinase pathway, acetyl-CoA => acetate (module M00579, complete in this genome)
1. Acetyl-CoA <=> Acetyl phosphate. Acetyl-CoA + Orthophosphate <=> CoA + Acetyl phosphate (R00230, EC 2.3.1.8). Catalysed by phosphate acetyltransferase: DR55_5778.
2. Acetyl phosphate <=> Acetate. ATP + Acetate <=> ADP + Acetyl phosphate (R00315, EC 2.7.2.1). Catalysed by acetate kinase: ackA (DR55_5777).

## Reductive pentose phosphate cycle (Calvin cycle) (module M00165, partly present)
1. CO2 + D-Ribulose 1,5-bisphosphate => 3-Phospho-D-glycerate. Reaction R00024. No gene is listed for this step.
2. 3-Phospho-D-glycerate <=> 3-Phospho-D-glyceroyl phosphate. Reaction R01512 (DR55_324), as in step 7 of module M00001.
3. 3-Phospho-D-glyceroyl phosphate <=> D-Glyceraldehyde 3-phosphate. Reaction R01061 (gap), as in step 6 of module M00001.
4. D-Glyceraldehyde 3-phosphate <=> Glycerone phosphate. Reaction R01015 (tpiA), as in step 5 of module M00001.
5. D-Glyceraldehyde 3-phosphate + Glycerone phosphate <=> D-Fructose 1,6-bisphosphate. Reaction R01068 (fba), as in step 4 of module M00001.
6. D-Fructose 1,6-bisphosphate => D-Fructose 6-phosphate. D-Fructose 1,6-bisphosphate + H2O <=> D-Fructose 6-phosphate + Orthophosphate (R00762, EC 3.1.3.11). Catalysed by fructose-1,6-bisphosphatase I: DR55_1962.
7. D-Fructose 6-phosphate + D-Glyceraldehyde 3-phosphate <=> D-Erythrose 4-phosphate + D-Xylulose 5-phosphate. Reaction R01067 (tkt, DR55_2357, DR55_2358), as in step 8 of module M00004.
8. D-Erythrose 4-phosphate + Glycerone phosphate => Sedoheptulose 1,7-bisphosphate. Sedoheptulose 1,7-bisphosphate <=> Glycerone phosphate + D-Erythrose 4-phosphate (R01829, EC 4.1.2.13). Catalysed by fructose-bisphosphate aldolase, class II: fba.
9. From the product of step 7: D-Erythrose 4-phosphate + D-Fructose 6-phosphate <=> Sedoheptulose 7-phosphate + D-Glyceraldehyde 3-phosphate. Reaction R08575 (tal), as in step 7 of module M00004.
10. From the product of step 8: Sedoheptulose 1,7-bisphosphate => Sedoheptulose 7-phosphate. Reaction R01845. No gene is listed for this step.
11. Sedoheptulose 7-phosphate + D-Glyceraldehyde 3-phosphate <=> D-Ribose 5-phosphate + D-Xylulose 5-phosphate. Reaction R01641 (tkt, DR55_2357, DR55_2358), as in step 6 of module M00004.
12. D-Ribose 5-phosphate <=> D-Ribulose 5-phosphate. Reaction R01056 (rpiA, rpiB), as in step 5 of module M00004.
13. From the product of step 11: D-Xylulose 5-phosphate <=> D-Ribulose 5-phosphate. Reaction R01529 (rpe), as in step 4 of module M00004.
14. D-Ribulose 5-phosphate => D-Ribulose 1,5-bisphosphate. Reaction R01523. No gene is listed for this step.

## C4-dicarboxylic acid cycle, NADP - malic enzyme type (module M00172, partly present)
1. Phosphoenolpyruvate => Oxaloacetate. Orthophosphate + Oxaloacetate <=> H2O + Phosphoenolpyruvate + CO2 (R00345, EC 4.1.1.31). Catalysed by phosphoenolpyruvate carboxylase: DR55_118.
2. Oxaloacetate <=> (S)-Malate. Reaction R00343. No gene is listed for this step.
3. (S)-Malate <=> Pyruvate + CO2. (S)-Malate + NADP+ <=> Pyruvate + CO2 + NADPH + H+ (R00216, EC 1.1.1.40). Catalysed by malate dehydrogenase (oxaloacetate-decarboxylating)(NADP+): maeB (DR55_1249), DR55_1557.
4. Pyruvate => Phosphoenolpyruvate. Reaction R00206. No gene is listed for this step.

## Further reactions
  Acetyl-CoA => Malonyl-CoA. ATP + Acetyl-CoA + HCO3- <=> ADP + Orthophosphate + Malonyl-CoA (R00742, EC 6.4.1.2). Catalysed by acetyl-CoA carboxylase, biotin carboxylase subunit: accC (DR55_1532), DR55_5165; acetyl-CoA carboxylase carboxyl transferase subunit alpha: accA (DR55_2338); acetyl-CoA carboxylase carboxyl transferase subunit beta: accD (DR55_3573); acetyl-CoA carboxylase biotin carboxyl carrier protein: accB (DR55_1533), DR55_5164.
  3-Hydroxypropionyl-CoA => Propenoyl-CoA. 3-Hydroxypropionyl-CoA <=> Propenoyl-CoA + H2O (R03045, EC 4.2.1.17). Catalysed by 3-hydroxyacyl-CoA dehydrogenase / enoyl-CoA hydratase / 3-hydroxybutyryl-CoA epimerase: DR55_1009.
  Crotonoyl-CoA <=> (S)-3-Hydroxybutanoyl-CoA. (S)-3-Hydroxybutanoyl-CoA <=> Crotonoyl-CoA + H2O (R03026, EC 4.2.1.17). Catalysed by 3-hydroxyacyl-CoA dehydrogenase / enoyl-CoA hydratase / 3-hydroxybutyryl-CoA epimerase: DR55_1009.
  (S)-3-Hydroxybutanoyl-CoA <=> Acetoacetyl-CoA. (S)-3-Hydroxybutanoyl-CoA + NAD+ <=> Acetoacetyl-CoA + NADH + H+ (R01975, EC 1.1.1.35). Catalysed by 3-hydroxyacyl-CoA dehydrogenase / enoyl-CoA hydratase / 3-hydroxybutyryl-CoA epimerase: DR55_1009; 3-hydroxyacyl-CoA dehydrogenase: DR55_2539, DR55_444, DR55_663.
  Acetoacetyl-CoA <=> Acetyl-CoA. 2 Acetyl-CoA <=> CoA + Acetoacetyl-CoA (R00238, EC 2.3.1.16, 2.3.1.9). Catalysed by acetyl-CoA C-acetyltransferase: DR55_1010, DR55_2541, DR55_2650, DR55_2655, DR55_714.
  Pyruvate => Phosphoenolpyruvate. ATP + Pyruvate + H2O <=> AMP + Phosphoenolpyruvate + Orthophosphate (R00199, EC 2.7.9.2). Catalysed by pyruvate, water dikinase: ppsA (DR55_2445).
  Acetoacetyl-CoA <=> (R)-3-Hydroxybutanoyl-CoA. (R)-3-Hydroxybutanoyl-CoA + NADP+ <=> Acetoacetyl-CoA + NADPH + H+ (R01977, EC 1.1.1.36). Catalysed by acetoacetyl-CoA reductase: phbB-1 (DR55_2651), phbB (DR55_5819).
  Hydrogen peroxide => Oxygen. 2 Hydrogen peroxide <=> Oxygen + 2 H2O (R00009, EC 1.11.1.6). Catalysed by catalase: DR55_1000, DR55_4340, DR55_5519.
  Glycine => L-Serine. 5,10-Methylenetetrahydrofolate + Glycine + H2O <=> Tetrahydrofolate + L-Serine (R00945, EC 2.1.2.1). Catalysed by glycine hydroxymethyltransferase: DR55_1760, glyA2 (DR55_4804).
  Acetate => Acetyl-CoA. ATP + Acetate + CoA <=> AMP + Diphosphate + Acetyl-CoA (R00235, EC 6.2.1.1). Catalysed by acetyl-CoA synthetase: DR55_3216, DR55_4734, acs (DR55_4964).
  10-Formyltetrahydrofolate => 5,10-Methenyltetrahydrofolate. 5,10-Methenyltetrahydrofolate + H2O <=> 10-Formyltetrahydrofolate + H+ (R01655, EC 3.5.4.9). Catalysed by methylenetetrahydrofolate dehydrogenase (NADP+) / methenyltetrahydrofolate cyclohydrolase: DR55_2217.
  5,10-Methenyltetrahydrofolate => 5,10-Methylenetetrahydrofolate. 5,10-Methylenetetrahydrofolate + NADP+ <=> 5,10-Methenyltetrahydrofolate + NADPH (R01220, EC 1.5.1.5). Catalysed by methylenetetrahydrofolate dehydrogenase (NADP+) / methenyltetrahydrofolate cyclohydrolase: DR55_2217.
  5,10-Methylenetetrahydrofolate => 5-Methyltetrahydrofolate. 5-Methyltetrahydrofolate + NAD+ <=> 5,10-Methylenetetrahydrofolate + NADH + H+ (R07168, EC 1.5.1.54). Catalysed by methylenetetrahydrofolate reductase (NADH): metF (DR55_1213).
  3-Oxopropanoate => Acetyl-CoA. 3-Oxopropanoate + CoA + NAD+ <=> Acetyl-CoA + CO2 + NADH + H+ (R00705, EC 1.2.1.18, 1.2.1.27). Catalysed by malonate-semialdehyde dehydrogenase (acetylating) / methylmalonate-semialdehyde dehydrogenase: mmsA (DR55_1085), mmsA (DR55_4602), mmsA (DR55_4733).
  3-Oxopropanoate => Acetyl-CoA. 3-Oxopropanoate + CoA + NADP+ <=> Acetyl-CoA + CO2 + NADPH + H+ (R00706, EC 1.2.1.18). Catalysed by malonate-semialdehyde dehydrogenase (acetylating) / methylmalonate-semialdehyde dehydrogenase: mmsA.
  2-Dehydro-3-deoxy-D-gluconate => 2-Dehydro-3-deoxy-6-phospho-D-gluconate. ATP + 2-Dehydro-3-deoxy-D-gluconate <=> ADP + 2-Dehydro-3-deoxy-6-phospho-D-gluconate (R01541, EC 2.7.1.45). Catalysed by 2-dehydro-3-deoxygluconokinase: DR55_2654, DR55_2691.
  L-Serine => O-Acetyl-L-serine. L-Serine + Acetyl-CoA <=> O-Acetyl-L-serine + CoA (R00586, EC 2.3.1.30). Catalysed by serine O-acetyltransferase: cysE (DR55_2331), DR55_3935, DR55_5333.
  D-Ribose 5-phosphate <=> 5-Phospho-alpha-D-ribose 1-diphosphate. ATP + D-Ribose 5-phosphate <=> AMP + 5-Phospho-alpha-D-ribose 1-diphosphate (R01049, EC 2.7.6.1). Catalysed by ribose-phosphate pyrophosphokinase: prs (DR55_557).
  2-Oxoglutarate <=> L-Glutamate. L-Glutamate + NADP+ + H2O <=> 2-Oxoglutarate + Ammonia + NADPH + H+ (R00248, EC 1.4.1.3). Catalysed by glutamate dehydrogenase (NAD(P)+): DR55_1591.
  Pyruvate => Acetyl-CoA. Pyruvate + CoA + NAD+ <=> Acetyl-CoA + CO2 + NADH + H+ (R00209, EC 1.2.1.104). Catalysed by pyruvate dehydrogenase E1 component: aceE (DR55_2220), aceE (DR55_3557); dihydrolipoyl dehydrogenase: lpdA; pyruvate dehydrogenase E2 component (dihydrolipoyllysine-residue acetyltransferase): aceF (DR55_2221).
  Succinate semialdehyde <=> 4-Hydroxybutanoic acid. 4-Hydroxybutanoic acid + NAD+ <=> Succinate semialdehyde + NADH + H+ (R01644, EC 1.1.1.61). Catalysed by 4-hydroxybutyrate dehydrogenase: DR55_3113.
  Crotonoyl-CoA => Butanoyl-CoA. Butanoyl-CoA + NAD+ <=> Crotonoyl-CoA + NADH + H+ (R01171, EC 1.3.1.44). Catalysed by enoyl-[acyl-carrier protein] reductase / trans-2-enoyl-CoA reductase (NAD+): DR55_3131.
  2-Oxoglutarate => Succinyl-CoA. 2-Oxoglutarate + CoA + NAD+ <=> Succinyl-CoA + CO2 + NADH + H+ (R08549, EC 1.2.1.105). Catalysed by 2-oxoglutarate dehydrogenase E1 component: sucA; dihydrolipoyl dehydrogenase: lpdA; 2-oxoglutarate dehydrogenase E2 component (dihydrolipoamide succinyltransferase): sucB.
  alpha-D-Glucose 6-phosphate <=> beta-D-Fructose 6-phosphate (R02740, EC 5.3.1.9). Catalysed by glucose-6-phosphate isomerase: DR55_2528.
  L-Serine => Ammonia + Pyruvate. L-Serine <=> Pyruvate + Ammonia (R00220, EC 4.3.1.17, 4.3.1.19). Catalysed by L-serine dehydratase: DR55_1141, DR55_3906; threonine dehydratase: psdht (DR55_2484), ilvA (DR55_4006), ilvA (DR55_460).
  Ammonia => Carbamoyl phosphate. ATP + Ammonia + HCO3- <=> ADP + Carbamoyl phosphate + H2O (R00150, EC 2.7.2.2). Catalysed by carbamate kinase: arcC (DR55_2838).
  Formate => CO2. Formate + NAD+ <=> H+ + CO2 + NADH (R00519, EC 1.17.1.9). Catalysed by formate dehydrogenase major subunit: DR55_1980, DR55_3604, DR55_3605; formate dehydrogenase iron-sulfur subunit: DR55_1981, fdxH (DR55_3606); formate dehydrogenase subunit delta: DR55_1979; formate dehydrogenase subunit gamma: DR55_1982, DR55_3607.
  D-Gluconic acid => 6-Phospho-D-gluconate. ATP + D-Gluconic acid <=> ADP + 6-Phospho-D-gluconate (R01737, EC 2.7.1.12). Catalysed by gluconokinase: DR55_1587.
  Formaldehyde => Formate. S-Formylglutathione + H2O <=> Formate + Glutathione (R00527, EC 3.1.2.12). Catalysed by S-formylglutathione hydrolase: fghA (DR55_299).
  Formaldehyde => Formate. Formaldehyde + NAD+ + H2O <=> Formate + NADH + H+ (R00604, EC 1.2.1.46). Catalysed by glutathione-independent formaldehyde dehydrogenase: fdhA (DR55_4806).
  Formaldehyde => Formate. S-(Hydroxymethyl)glutathione + NAD+ <=> S-Formylglutathione + NADH + H+ (R06983, EC 1.1.1.284). Catalysed by S-(hydroxymethyl)glutathione dehydrogenase / alcohol dehydrogenase: DR55_300.
  D-Glucono-1,5-lactone => D-Gluconic acid. D-Glucono-1,5-lactone + H2O <=> D-Gluconic acid (R01519, EC 3.1.1.17). Catalysed by gluconolactonase: DR55_5336.

## Modules complete in this genome
  Serine biosynthesis, glycerate-3P => serine (M00020)
  Citrate cycle, first carbon oxidation, oxaloacetate => 2-oxoglutarate (M00010)
  Citrate cycle, second carbon oxidation, 2-oxoglutarate => oxaloacetate (M00011)
  Glyoxylate cycle (M00012)
  Glycolysis, core module involving three-carbon compounds (M00002)
  Pentose phosphate pathway (Pentose phosphate cycle) (M00004)
  PRPP biosynthesis, ribose-5P => PRPP (M00005)
  Pentose phosphate pathway, oxidative phase, glucose-6P => ribulose-5P (M00006)
  Glycolysis (Embden-Meyerhof pathway), glucose => pyruvate (M00001)
  Pentose phosphate pathway, non-oxidative phase, fructose-6P => ribose-5P (M00007)
  Entner-Doudoroff pathway, glucose-6P => glyceraldehyde-3P + pyruvate (M00008)
  Citrate cycle (TCA cycle, Krebs cycle) (M00009)
  Glycine cleavage system (M00621)
  Phosphate acetyltransferase-acetate kinase pathway, acetyl-CoA => acetate (M00579)
  CAM (Crassulacean acid metabolism), dark (M00168)
  Pyruvate oxidation, pyruvate => acetyl-CoA (M00307)
  Methylcitrate cycle (M00982)
